Path2Models BMID000000141424: Riboflavin metabolism
Organism: Stigmatella aurantiaca (strain DW4/3-1)
13 reactions and 18 genes.
The model assigns no subsystems; reactions are grouped by the KEGG pathway of their KEGG reaction, so a group may be only a fragment of its pathway. Arrows are two-way because the pipeline did not curate directions.

1. ATP:FMN adenylyltransferase (MNXR55426_i), EC 2.7.7.2
   H(+) + ATP + flavin mononucleotide <-> diphosphate(3-) + FAD  (intracellular)
   Genes: STAUR_6459

2. GTP 7,8-8,9-dihydrolase (diphosphate-forming) (MNXR2835_i), EC 3.5.4.25
   3 H2O + GTP <-> 2 H(+) + diphosphate(3-) + formate + 2,5-diamino-4-hydroxy-6-(5-phosphonatoribosylamino)pyrimidine(3-)  (intracellular)
   Genes: STAUR_4664 or STAUR_5612 or MetaCyc_GCZI_136_MONOMER or MetaCyc_GCZI_6884_MONOMER or MetaCyc_GCZI_3121_MONOMER or MetaCyc_GCZI_4664_MONOMER or MetaCyc_GCZI_5612_MONOMER

3. 2,5-Diamino-6-hydroxy-4-(5-phosphoribosylamino)-pyrimidine 2-aminohydrolase (MNXR1583_i), EC 3.5.4.26
   H(+) + H2O + 2,5-diamino-4-hydroxy-6-(5-phosphonatoribosylamino)pyrimidine(3-) <-> NH4(+) + 5-amino-6-(5-phospho-D-ribosylamino)uracil  (intracellular)
   Genes: STAUR_5614

4. 5-amino-6-(5-phosphoribitylamino)uracil:NADP+ 1'-oxidoreductase (MNXR745_i), EC 1.1.1.193
   H(+) + 5-amino-6-(5-phospho-D-ribosylamino)uracil + NADPH <-> 5-amino-6-(5-phospho-D-ribitylamino)uracil + NADP(+)  (intracellular)
   Genes: STAUR_5614 or MetaCyc_GCZI_5614_MONOMER

5. R07280 (MNXR4352_i), EC 3.1.3.-
   5-amino-6-(D-ribitylamino)uracil + phosphate <-> 5-amino-6-(5-phospho-D-ribitylamino)uracil + H2O  (intracellular)

6. FMNH2:NADP+ oxidoreductase (MNXR55424_i), EC 1.5.1.-, 1.5.1.29, 1.5.1.38, 1.5.1.39
   2 H(+) + flavin mononucleotide + NADPH <-> FMNH2 + NADP(+)  (intracellular)
   Genes: MetaCyc_GCZI_3509_MONOMER

7. FMNH2:NAD+ oxidoreductase (MNXR55427_i), EC 1.5.1.-, 1.5.1.29, 1.5.1.39, 1.5.1.41, 1.5.1.42
   2 H(+) + NADH(2-) + flavin mononucleotide <-> FMNH2 + NAD(+)  (intracellular)
   Genes: MetaCyc_GCZI_1488_MONOMER or MetaCyc_GCZI_1925_MONOMER or MetaCyc_GCZI_2009_MONOMER

8. D-ribulose 5-phosphate formate-lyase (L-3,4-dihydroxybutan-2-one 4-phosphate-forming) (MNXR55201_i), EC 4.1.99.12
   H(+) + 1-deoxy-L-glycero-tetrulose 4-phosphate + formate <-> D-ribulose 5-phosphate(2-)  (intracellular)
   Genes: STAUR_5612

9. ATP:riboflavin 5'-phosphotransferase (MNXR55877_i), EC 2.7.1.26
   H(+) + flavin mononucleotide + ADP <-> riboflavin + ATP  (intracellular)
   Genes: STAUR_6459

10. 6,7-Dimethyl-8-(1-D-ribityl)lumazine:6,7-dimethyl-8-(1-D-ribityl)lumazine 2,3-butanediyltransferase (MNXR4584_i), EC 2.5.1.9
   H(+) + riboflavin + 5-amino-6-(D-ribitylamino)uracil <-> H(+) + 2 6,7-dimethyl-8-(1-D-ribityl)lumazine  (intracellular)
   Genes: STAUR_5613 or MetaCyc_GCZI_5611_MONOMER or MetaCyc_GCZI_5613_MONOMER

11. 5-amino-6-(D-ribitylamino)uracil butanedionetransferase (MNXR55878_i), EC 2.5.1.78, 2.5.1.9
   H(+) + 6,7-dimethyl-8-(1-D-ribityl)lumazine + 2 H2O + phosphate <-> H(+) + 1-deoxy-L-glycero-tetrulose 4-phosphate + 5-amino-6-(D-ribitylamino)uracil  (intracellular)
   Genes: STAUR_5611

12. CTP:riboflavin 5'-phosphotransferase (MNXR57281_i), EC 2.7.1.161
   H(+) + CDP + flavin mononucleotide <-> riboflavin + CTP(3-)  (intracellular)
   Genes: STAUR_6459

13. GTP 8,9-hydrolase (phosphate-forming) (MNXR57056_i), EC 3.5.4.29
   3 H2O + GTP <-> 2 H(+) + 2-amino-5-formylamino-6-(1-D-ribosylamino)pyrimidin-4(3H)-one 5'-phosphate + 2 phosphate  (intracellular)
   Genes: MetaCyc_GCZI_6884_MONOMER

Genes: STAUR_5612, STAUR_6459, STAUR_4664, MetaCyc_GCZI_136_MONOMER, MetaCyc_GCZI_6884_MONOMER, MetaCyc_GCZI_3121_MONOMER, MetaCyc_GCZI_4664_MONOMER, MetaCyc_GCZI_5612_MONOMER, STAUR_5614, MetaCyc_GCZI_5614_MONOMER, STAUR_5611, STAUR_5613, MetaCyc_GCZI_5611_MONOMER, MetaCyc_GCZI_5613_MONOMER, MetaCyc_GCZI_3509_MONOMER, MetaCyc_GCZI_1488_MONOMER, MetaCyc_GCZI_1925_MONOMER, MetaCyc_GCZI_2009_MONOMER